Tyrosine metabolism in Gardnerella greenwoodii 101
Subsystem of 904144.3 (emmamglass/bacterialvaginosis_interactions), a genome-scale metabolic model of Gardnerella greenwoodii 101. It holds 5 reactions and 4 genes.
The model file names no subsystems; reactions are grouped by the subsystem or pathway that their identifiers have in BiGG, VMH, KEGG or MetaCyc, so a group may be only a fragment of its pathway.
Gene identifiers with a prefix, such as gva:HMPREF0424_0254, appear to be sequence matches in KEGG and can belong to other species.

- 3,4-Dihydroxymandelaldehyde + NADH + H+ ⇌ 3,4-Dihydroxyphenylethyleneglycol + NAD in the cytosol. 3,4-Dihydroxyphenylglycolaldehyde Reductase (EC 1.1.1.1), encoded by gva:HMPREF0424_0254.
- O2 + L-Dopa → 4-(L-Alanin-3-yl)-2-hydroxy-cis,cis-muconate 6-semialdehyde + H+ in the cytosol. 3,4-Dihydroxy-L-Phenylalanine:Oxygen 4,5-Oxidoreductase (Recyclizing) (EC 1.13.11.-, 1.13.11.29), encoded by mtv:RVBD_0781.
- p-hydroxyphenylpyruvate → 4-Hydroxy-enol-phenylpyruvate in the cytosol. 3-(4-Hydroxyphenyl)pyruvate keto-enol-isomerase (EC 5.3.2.1), encoded by tee:Tel_09965.
- 5-Carboxy-2-oxohept-3-enedioate + H+ → 2-Hydroxyhepta-2,4-dienedioate + CO2 in the cytosol. 5-Oxopent-3-ene-1,2,5-tricarboxylate carboxy-lyase (EC 4.1.1.68), encoded by aad:TC41_0457.
- 2-Oxohept-3-enedioate ⇌ 2-Hydroxyhepta-2,4-dienedioate in the cytosol. rxn02885 (EC 5.3.2.M1, 5.3.3.-), encoded by aad:TC41_0457.